1768.0 (lanl/friendlyNets): ubiquinol-8 biosynthesis (eukaryotic)
Organism: Mycobacterium kansasii
3 reactions.
The model file names no subsystems; reactions are grouped by the subsystem or pathway that their identifiers have in BiGG, VMH, KEGG or MetaCyc, so a group may be only a fragment of its pathway.

- NADPH + O2 + H+ + 3-Octaprenyl-4-hydroxybenzoate -> 3,4-dihydroxy-5-all-trans-octaprenylbenzoate + H2O + NADP in the cytosol. RXN-9277 (EC 1.14.13.-), no gene assigned.
- S-Adenosyl-L-methionine + 3,4-dihydroxy-5-all-trans-octaprenylbenzoate -> S-Adenosyl-homocysteine + H+ + 3-(3,7,11,15,19,23-octamethyltetracosa-2,6,10,14,18,22-hexaenyl) -4-hydroxy-5-methoxy-benzoic acid in the cytosol. 3-octaprenyl-4,5-dihydroxybenzoate methyltransferase (EC 2.1.1.114), no gene assigned.
- 3-(3,7,11,15,19,23-octamethyltetracosa-2,6,10,14,18,22-hexaenyl) -4-hydroxy-5-methoxy-benzoic acid + H+ -> CO2 + 2-Octaprenyl-6-methoxyphenol in the cytosol. RXN-9283 (EC 4.1.1.-), no gene assigned.